One subsystem of AGORA2 Salmonella enterica subsp enterica serovar Enteritidis str 648900 1 16, a genome-scale metabolic model of Salmonella enterica subsp enterica serovar Enteritidis str 648900 1 16, version 2.01: 4 reactions and 4 genes.

1. NADH:hydroxylamine oxidoreductase
   H2O + NAD+ + Ammonium <=> 2 H+ + Hydroxylamine + NADH  (cytosol)
   Genes: SEEE0116_RS33255 or WP_000458786.1

2. nitric oxide dioxygenase, EC 1.14.12.17
   NADH + 2 Nitric oxide + 2 O2 => H+ + NAD+ + 2 Nitrate  (cytosol)
   Genes: 984222.3.208_88.peg

3. nitric oxide dioxygenase, EC 1.14.12.17
   NADPH + 2 Nitric oxide + 2 O2 => H+ + NADP+ + 2 Nitrate  (cytosol)
   Genes: 984222.3.208_88.peg

4. Ureidoglycolate hydrolase, EC 3.5.3.19
   H2O + 2 H+ + (-)-Ureidoglycolate => CO2 + glyoxylate + 2 Ammonium  (cytosol)
   Genes: SEEE0116_RS31675

Genes: SEEE0116_RS33255, WP_000458786.1, 984222.3.208_88.peg, SEEE0116_RS31675

Subsystem: Nitrogen metabolism